Lipids in an organism or community that the file does not name
Subsystem of S_parasanguinis (behzadk/ParaGEM), a genome-scale metabolic model of an organism or community that the file does not name. It holds 11 reactions and 2 genes.
The model file names no subsystems; reactions are grouped by the subsystem or pathway that their identifiers have in BiGG, VMH, KEGG or MetaCyc, so a group may be only a fragment of its pathway.

1. Fatty acid  CoA ligase  Iso C140
   ATP + CoA + Fatty acid (Iso-C14:0) => AMP + Diphosphate + Iso C140 CoA  (cytosol)

2. 1 acylglycerol 3 phosphate O acyltransferase
   0.1 Palmitoyl-CoA (n-C16:0CoA) + 0.03 Tetradecanoyl-CoA (n-C14:0CoA) + 0.01 1 Acyl sn glycerol 3 phsophate + 0.07 Iso C170 CoA + 0.17 Anteiso C170 CoA + 0.01 Iso C140 CoA + 0.2 Iso C150 CoA + 0.34 Anteiso C150 CoA + 0.05 Iso C160 CoA + 0.03 Stearyl CoA n C180CoA <=> CoA + 0.01 1 2 diacyl sn glycerol 3 phosphate  (cytosol)
   Genes: AEH55203_1

3. Phosphatidic acid phosphatase
   H2O + 0.01 1 2 diacyl sn glycerol 3 phosphate => Phosphate + 0.01 1 2 diacylglycerol  (cytosol)

4. Diacylglycerol kinase
   ATP + 0.01 1 2 diacylglycerol => ADP + H+ + 0.01 1 2 diacyl sn glycerol 3 phosphate  (cytosol)
   Genes: AEH55959_1

5. UDP glucosyltransferase  diglucosyl
   2 UDPglucose + 0.01 1 2 diacylglycerol => 2 H+ + 2 UDP + 0.01 Diglucosyl 1 2 diacylglycerol  (cytosol)

6. Glycerol 3 phosphate O acyltransferase
   Glycerol 3-phosphate + 0.1 Palmitoyl-CoA (n-C16:0CoA) + 0.03 Tetradecanoyl-CoA (n-C14:0CoA) + 0.07 Iso C170 CoA + 0.17 Anteiso C170 CoA + 0.01 Iso C140 CoA + 0.2 Iso C150 CoA + 0.34 Anteiso C150 CoA + 0.05 Iso C160 CoA + 0.03 Stearyl CoA n C180CoA => CoA + 0.01 1 Acyl sn glycerol 3 phsophate  (cytosol)

7. Fatty acid  CoA ligase  anteiso C150
   ATP + CoA + Fatty acid (Anteiso-C15:0) => AMP + Diphosphate + Anteiso C150 CoA  (cytosol)

8. Fatty acid  CoA ligase  Iso C150
   ATP + CoA + Fatty acid (Iso-C15:0) => AMP + Diphosphate + Iso C150 CoA  (cytosol)

9. Fatty acid  CoA ligase  Iso C160
   ATP + CoA + Fatty acid (iso-C16:0) => AMP + Diphosphate + Iso C160 CoA  (cytosol)

10. Fatty acid  CoA ligase  anteiso C170
   ATP + CoA + Fatty acid (Anteiso-C17:0) => AMP + Diphosphate + Anteiso C170 CoA  (cytosol)

11. Fatty acid  CoA ligase  Iso C170
   ATP + CoA + Fatty acid (Iso-C17:0) => AMP + Diphosphate + Iso C170 CoA  (cytosol)

Genes: AEH55203_1, AEH55959_1